# Cardiolipin Biosynthesis CL(i-13:0/18:0/i-21:0/i-24:0) (SMP0698061)

Organism: Rattus norvegicus
Category: Metabolite Pathway / Metabolic
Propagated by homology from SMP0240175

## Summary
Cardiolipin (CL) is an important component of the inner mitochondrial membrane where it constitutes about 20% of the total lipid composition. It is essential for the optimal function of numerous enzymes that are involved in mitochondrial energy metabolism (Wikipedia). Cardiolipin biosynthesis occurs mainly in the mitochondria, but there also exists an alternative synthesis route for CDP-diacylglycerol that takes place in the endoplasmic reticulum. This second route may supplement this pathway. All membrane-localized enzymes are coloured dark green in the image. First, dihydroxyacetone phosphate (or glycerone phosphate) from glycolysis is used by the cytosolic enzyme glycerol-3-phosphate dehydrogenase [NAD(+)] to synthesize sn-glycerol 3-phosphate. Second, the mitochondrial outer membrane enzyme glycerol-3-phosphate acyltransferase esterifies an acyl-group to the sn-1 position of sn-glycerol 3-phosphate to form 1-acyl-sn-glycerol 3-phosphate (lysophosphatidic acid or LPA). Third, the enzyme 1-acyl-sn-glycerol-3-phosphate acyltransferase converts LPA into phosphatidic acid (PA or 1,2-diacyl-sn-glycerol 3-phosphate) by esterifying an acyl-group to the sn-2 position of the glycerol backbone. PA is then transferred to the inner mitochondrial membrane to continue cardiolipin synthesis. Fourth, magnesium-dependent phosphatidate cytidylyltransferase catalyzes the conversion of PA into CDP-diacylglycerol. Fifth, CDP-diacylglycerol--glycerol-3-phosphate 3-phosphatidyltransferase synthesizes phosphatidylglycerophosphate (PGP). Sixth, phosphatidylglycerophosphatase and protein-tyrosine phosphatase dephosphorylates PGP to form phosphatidylglycerol (PG). Last, cardiolipin synthase catalyzes the synthesis of cardiolipin by transferring a phosphatidyl group from a second CDP-diacylglycerol to PG. It requires a divalent metal cation cofactor.

## References
PMID 15057822, PMID 22673903, PMID 15489334, PMID 15632090